34062.31 (emmamglass/Bacterial_Pathogens_GENRE_Database): Terpenoid backbone biosynthesis
Organism: Faucicola osloensis
10 reactions and 9 genes.
The model file names no subsystems; reactions are grouped by the subsystem or pathway that their identifiers have in BiGG, VMH, KEGG or MetaCyc, so a group may be only a fragment of its pathway.
The model names genes by KEGG entries, such as mos:AXE82_01825. These are probably homologs, not this organism's own genes.

1. (E)-4-hydroxy-3-methylbut-2-en-1-yl-diphosphate:oxidized ferredoxin (rxn32619_c), EC 1.17.7.1
   2-C-methyl-D-erythritol2-4-cyclodiphosphate + 2 H+ + 2 Reducedferredoxin <=> 1-Hydroxy-2-methyl-2-butenyl 4-diphosphate + H2O + 2 Oxidizedferredoxin  (cytosol)
   Genes: mos:AXE82_01825

2. (E)-4-hydroxy-3-methylbut-2-en-1-yl diphosphate reductase (rxn26481_c), EC 1.17.1.2
   NADH + H+ + 1-Hydroxy-2-methyl-2-butenyl 4-diphosphate => DMAPP + H2O + NAD  (cytosol)
   Genes: sth:STH1670 or mos:AXE82_10710

3. (2E,6E)-farnesyl diphosphate synthetase (rxn38135_c), EC 2.5.1.1
   Isopentenyldiphosphate + DMAPP => PPi + H+ + Geranyldiphosphate  (cytosol)
   Genes: mos:AXE82_05080

4. (2E,6E)-farnesyl diphosphate synthase (rxn38104_c), EC 2.5.1.10
   Geranyldiphosphate + Isopentenyldiphosphate => PPi + H+ + Farnesyldiphosphate  (cytosol)
   Genes: mos:AXE82_05080

5. (2E,6E)-Farnesyl-Diphosphate:Isopentenyl-Diphosphate Farnesyltranstransferase (Adding 5 Isopentenyl Units) (rxn09037_c), EC 2.5.1.90
   Farnesyldiphosphate + 5 Isopentenyldiphosphate => Farnesylfarnesylgeraniol + 5 PPi + 5 H+  (cytosol)
   Genes: mos:AXE82_09935

6. (E)-4-hydroxy-3-methylbut-2-en-1-yl diphosphate reductase (rxn19956_c), EC 1.17.1.2
   NADPH + H+ + 1-Hydroxy-2-methyl-2-butenyl 4-diphosphate => Isopentenyldiphosphate + H2O + NADP  (cytosol)
   Genes: sth:STH1670 or mos:AXE82_10710

7. Di-Trans,Poly-Cis-Decaprenyl-Diphosphate:Isopentenyl-Diphosphate (rxn32376_c), EC 2.5.1.31
   trans,trans,cis-Geranylgeranyl diphosphate + 7 Isopentenyldiphosphate => 7 PPi + 7 H+ + Bactoprenyl diphosphate  (cytosol)
   Genes: mos:AXE82_00660

8. 1-Deoxy-D-xylulose-5-phosphate isomeroreductase (rxn19646_c), EC 1.1.1.267
   NADP + 2-C-methyl-D-erythritol4-phosphate <=> NADPH + H+ + 1-deoxy-D-xylulose5-phosphate  (cytosol)
   Genes: mos:AXE82_00670

9. CAAX protease (rxn16686_c), EC 3.4.22.-, 3.4.24.84
   S-Farnesyl protein + H2O <=> Protein C-terminal S-farnesyl-L-cysteine + Peptide  (cytosol)
   Genes: cspf:CSF_0957

10. 2-C-methyl-D-erythritol 2,4-cyclodiphosphate synthase (rxn28646_c), EC 4.6.1.12
   CMP + 2-C-methyl-D-erythritol2-4-cyclodiphosphate => 2-phospho-4--cytidine5-diphospho-2-C-methyl-D-erythritol  (cytosol)
   Genes: mos:AXE82_09335

Genes: mos:AXE82_01825, sth:STH1670, mos:AXE82_10710, mos:AXE82_09935, mos:AXE82_00660, mos:AXE82_00670, cspf:CSF_0957, mos:AXE82_05080, mos:AXE82_09335